Development C. militaris GSMM  (PanyawarinSoommat/Development-Cordyceps-militaris): Exchange and demand reactions
Organism: an organism or community that the file does not name
9 reactions.

Boundary reactions, extracellular, both ways: 3-methyl-2-butenal; acceptor; beta-carotene; h(+) (energy metabolism); reduced acceptor; isopentenyl diphosphate; 2-trans,6-trans-farnesyl diphosphate.

Boundary reactions, extracellular, leaves the system: neurosporaxanthin; biomass_light.